One subsystem of AGORA2 Streptococcus pneumoniae GA43265, a genome-scale metabolic model of Streptococcus pneumoniae GA43265, version 2.01: 5 reactions and 4 genes.

1. Chloramphenicol Microbiota nitroreduction
   Chloramphenicol + H+ + NADPH <=> H2O + NADP+ + Nitrosochloramphenicol  (cytosol)
   Genes: 760818.3.605.peg

2. Clonazepam Microbiota nitroreduction
   Clonazepam + 3 H+ + 3 NADPH <=> 7-Aminoclonazepam + 2 H2O + 3 NADP+  (cytosol)
   Genes: 760818.3.605.peg

3. Cytidine Deaminase (Gemcitabine)
   Gemcitabine + H2O + H+ => 2,2-Difluorodeoxyuridine + Ammonium  (cytosol)
   Genes: 760818.3.1273.peg or 760818.3.825.peg

4. B-Galactosidase (Lactulose), Extracellular
   H2O + Lactulose => D-Fructose + D-Galactose  (extracellular space)
   Genes: 760818.3.629_8.peg

5. Nitrazepam Microbiota nitroreduction
   3 H+ + 3 NADPH + Nitrazepam, Benzalin, Neozepam <=> 7-Amino Nitrozepam + 2 H2O + 3 NADP+  (cytosol)
   Genes: 760818.3.605.peg

Genes: 760818.3.605.peg, 760818.3.1273.peg, 760818.3.825.peg, 760818.3.629_8.peg

Subsystem: Drug metabolism